A KEGG organism pathway
Organism: Candidatus Planktophila lacus (Prokaryotes > Bacteria > Actinomycetota > Planktophila)
Derived from the reference map by orthology, which does not show that the pathway is active here.

Reaction sequence 1 (genes listed for only part of it)
(1) Acetyl-CoA => Malonyl-CoA. ATP + Acetyl-CoA + HCO3- <=> ADP + Orthophosphate + Malonyl-CoA (R00742, EC 6.4.1.2). Catalysed by acetyl-CoA/propionyl-CoA/long-chain acyl-CoA carboxylase, biotin carboxylase, biotin carboxyl carrier protein: A1s21148_05610; acetyl-CoA/propionyl-CoA carboxylase carboxyl transferase subunit: A1s21148_02120.
(2) Malonyl-CoA => Malonyl-[acyl-carrier protein]. Malonyl-CoA + Acyl-carrier protein <=> CoA + Malonyl-[acyl-carrier protein] (R01626, EC 2.3.1.39). Catalysed by [acyl-carrier-protein] S-malonyltransferase: A1s21148_02140.
(3) From the substrate of step 1: Acetyl-CoA => Acetyl-[acyl-carrier protein]. Reaction R01624. No gene is listed for this step.
(4) Acetyl-[acyl-carrier protein] + Malonyl-[acyl-carrier protein] => Acetoacetyl-[acp]. Acetyl-[acyl-carrier protein] + Malonyl-[acyl-carrier protein] <=> Acetoacetyl-[acp] + CO2 + Acyl-carrier protein (R04355, EC 2.3.1.179). Catalysed by 3-oxoacyl-[acyl-carrier-protein] synthase II: A1s21148_02125.
* Alternative to steps 3-4: Acetyl-CoA + Malonyl-[acyl-carrier protein] => Acetoacetyl-[acp]. Acetyl-CoA + Malonyl-[acyl-carrier protein] <=> Acetoacetyl-[acp] + CoA + CO2 (R10707, EC 2.3.1.180). Catalysed by 3-oxoacyl-[acyl-carrier-protein] synthase III: A1s21148_02135.

Further reactions
* Acetoacetyl-[acp] => (3R)-3-Hydroxybutanoyl-[acyl-carrier protein]. (3R)-3-Hydroxybutanoyl-[acyl-carrier protein] + NADP+ <=> Acetoacetyl-[acp] + NADPH + H+ (R04533, EC 1.1.1.100). Catalysed by 3-oxoacyl-[acyl-carrier protein] reductase: A1s21148_01150.
* Butyryl-[acp] + Malonyl-[acyl-carrier protein] => 3-Oxohexanoyl-[acp]. Butyryl-[acp] + Malonyl-[acyl-carrier protein] <=> 3-Oxohexanoyl-[acp] + CO2 + Acyl-carrier protein (R04952, EC 2.3.1.179). Catalysed by 3-oxoacyl-[acyl-carrier-protein] synthase II: A1s21148_02125.
* 3-Oxohexanoyl-[acp] => (3R)-3-Hydroxyhexanoyl-[acyl-carrier protein]. (3R)-3-Hydroxyhexanoyl-[acyl-carrier protein] + NADP+ <=> 3-Oxohexanoyl-[acp] + NADPH + H+ (R04953, EC 1.1.1.100). Catalysed by 3-oxoacyl-[acyl-carrier protein] reductase: A1s21148_01150.
* Hexanoyl-[acp] + Malonyl-[acyl-carrier protein] => 3-Oxooctanoyl-[acp]. Hexanoyl-[acp] + Malonyl-[acyl-carrier protein] <=> 3-Oxooctanoyl-[acp] + CO2 + Acyl-carrier protein (R04957, EC 2.3.1.179). Catalysed by 3-oxoacyl-[acyl-carrier-protein] synthase II: A1s21148_02125.
* 3-Oxooctanoyl-[acp] => (3R)-3-Hydroxyoctanoyl-[acyl-carrier protein]. (3R)-3-Hydroxyoctanoyl-[acyl-carrier protein] + NADP+ <=> 3-Oxooctanoyl-[acp] + NADPH + H+ (R04536, EC 1.1.1.100). Catalysed by 3-oxoacyl-[acyl-carrier protein] reductase: A1s21148_01150.
* Octanoyl-[acp] + Malonyl-[acyl-carrier protein] => 3-Oxodecanoyl-[acp]. Octanoyl-[acp] + Malonyl-[acyl-carrier protein] <=> 3-Oxodecanoyl-[acp] + CO2 + Acyl-carrier protein (R04960, EC 2.3.1.179). Catalysed by 3-oxoacyl-[acyl-carrier-protein] synthase II: A1s21148_02125.
* 3-Oxodecanoyl-[acp] => (3R)-3-Hydroxydecanoyl-[acyl-carrier protein]. (3R)-3-Hydroxydecanoyl-[acyl-carrier protein] + NADP+ <=> 3-Oxodecanoyl-[acp] + NADPH (R04534, EC 1.1.1.100). Catalysed by 3-oxoacyl-[acyl-carrier protein] reductase: A1s21148_01150.
* Decanoyl-[acp] + Malonyl-[acyl-carrier protein] => 3-Oxododecanoyl-[acp]. Decanoyl-[acp] + Malonyl-[acyl-carrier protein] <=> 3-Oxododecanoyl-[acp] + CO2 + Acyl-carrier protein (R04963, EC 2.3.1.179). Catalysed by 3-oxoacyl-[acyl-carrier-protein] synthase II: A1s21148_02125.
* 3-Oxododecanoyl-[acp] => (3R)-3-Hydroxydodecanoyl-[acyl-carrier protein]. (3R)-3-Hydroxydodecanoyl-[acyl-carrier protein] + NADP+ <=> 3-Oxododecanoyl-[acp] + NADPH + H+ (R04964, EC 1.1.1.100). Catalysed by 3-oxoacyl-[acyl-carrier protein] reductase: A1s21148_01150.
* Dodecanoyl-[acyl-carrier protein] + Malonyl-[acyl-carrier protein] => 3-Oxotetradecanoyl-[acp]. Dodecanoyl-[acyl-carrier protein] + Malonyl-[acyl-carrier protein] <=> 3-Oxotetradecanoyl-[acp] + CO2 + Acyl-carrier protein (R04726, EC 2.3.1.179). Catalysed by 3-oxoacyl-[acyl-carrier-protein] synthase II: A1s21148_02125.
* 3-Oxotetradecanoyl-[acp] => (3R)-3-Hydroxytetradecanoyl-[acyl-carrier protein]. (3R)-3-Hydroxytetradecanoyl-[acyl-carrier protein] + NADP+ <=> 3-Oxotetradecanoyl-[acp] + NADPH + H+ (R04566, EC 1.1.1.100). Catalysed by 3-oxoacyl-[acyl-carrier protein] reductase: A1s21148_01150.
* Tetradecanoyl-[acp] + Malonyl-[acyl-carrier protein] => 3-Oxohexadecanoyl-[acp]. Tetradecanoyl-[acp] + Malonyl-[acyl-carrier protein] <=> 3-Oxohexadecanoyl-[acp] + CO2 + Acyl-carrier protein (R04968, EC 2.3.1.179). Catalysed by 3-oxoacyl-[acyl-carrier-protein] synthase II: A1s21148_02125.
* 3-Oxohexadecanoyl-[acp] => (3R)-3-Hydroxypalmitoyl-[acyl-carrier protein]. (3R)-3-Hydroxypalmitoyl-[acyl-carrier protein] + NADP+ <=> 3-Oxohexadecanoyl-[acp] + NADPH + H+ (R04543, EC 1.1.1.100). Catalysed by 3-oxoacyl-[acyl-carrier protein] reductase: A1s21148_01150.
* 3-Oxopalmitoyl-CoA <=> Tetradecanoyl-CoA + Acetyl-CoA. Tetradecanoyl-CoA + Acetyl-CoA <=> CoA + 3-Oxopalmitoyl-CoA (R03991, EC 2.3.1.16). Catalysed by acetyl-CoA acyltransferase: A1s21148_04285.
* 3-Oxotetradecanoyl-CoA <=> Lauroyl-CoA + Acetyl-CoA. Lauroyl-CoA + Acetyl-CoA <=> CoA + 3-Oxotetradecanoyl-CoA (R03858, EC 2.3.1.16). Catalysed by acetyl-CoA acyltransferase: A1s21148_04285.
* 3-Oxododecanoyl-CoA <=> Decanoyl-CoA + Acetyl-CoA. Decanoyl-CoA + Acetyl-CoA <=> CoA + 3-Oxododecanoyl-CoA (R04742, EC 2.3.1.16). Catalysed by acetyl-CoA acyltransferase: A1s21148_04285.
* 3-Oxodecanoyl-CoA <=> Octanoyl-CoA + Acetyl-CoA. Octanoyl-CoA + Acetyl-CoA <=> CoA + 3-Oxodecanoyl-CoA (R03778, EC 2.3.1.16). Catalysed by acetyl-CoA acyltransferase: A1s21148_04285.
* 3-Oxooctanoyl-CoA <=> Hexanoyl-CoA + Acetyl-CoA. Hexanoyl-CoA + Acetyl-CoA <=> CoA + 3-Oxooctanoyl-CoA (R04747, EC 2.3.1.16). Catalysed by acetyl-CoA acyltransferase: A1s21148_04285.
* 3-Oxohexanoyl-CoA <=> Butanoyl-CoA + Acetyl-CoA. Acetyl-CoA + Butanoyl-CoA <=> CoA + 3-Oxohexanoyl-CoA (R01177, EC 2.3.1.16). Catalysed by acetyl-CoA acyltransferase: A1s21148_04285.
* Acetoacetyl-CoA <=> Acetyl-CoA. 2 Acetyl-CoA <=> CoA + Acetoacetyl-CoA (R00238, EC 2.3.1.16). Catalysed by acetyl-CoA acyltransferase: A1s21148_04285.
* Hexadecanoic acid => Palmitoyl-CoA. ATP + Hexadecanoic acid + CoA <=> AMP + Palmitoyl-CoA + Diphosphate (R01280, EC 6.2.1.3). Catalysed by long-chain-fatty-acid---CoA ligase: A1s21148_04235.
* Hexadecanoyl-[acp] => 3-Oxostearoyl-[acp]. Hexadecanoyl-[acp] + Malonyl-[acyl-carrier protein] <=> 3-Oxostearoyl-[acp] + Acyl-carrier protein + CO2 (R07762, EC 2.3.1.179). Catalysed by 3-oxoacyl-[acyl-carrier-protein] synthase II: A1s21148_02125.
* 3-Oxostearoyl-[acp] => (3R)-3-Hydroxyoctadecanoyl-[acyl-carrier protein]. 3-Oxostearoyl-[acp] + NADPH + H+ <=> (3R)-3-Hydroxyoctadecanoyl-[acyl-carrier protein] + NADP+ (R07763, EC 1.1.1.100). Catalysed by 3-oxoacyl-[acyl-carrier protein] reductase: A1s21148_01150.
* Links Octadecanoyl-[acyl-carrier protein] and Oleoyl-[acyl-carrier protein]. Octadecanoyl-[acyl-carrier protein] + 2 Reduced ferredoxin + Oxygen + 2 H+ <=> Oleoyl-[acyl-carrier protein] + 2 Oxidized ferredoxin + 2 H2O (R03370, EC 1.14.19.2). Catalysed by acyl-[acyl-carrier protein] desaturase: A1s21148_04370.

Name of this pathway: Fatty acid metabolism - Candidatus Planktophila lacus
KEGG pathway plan01212
Class: Pathway map

Modules complete in this genome
* beta-Oxidation, acyl-CoA synthesis (M00086)
* Fatty acid biosynthesis, initiation (M00082)
